One subsystem of Listeria innocua Clip11262 SEED model (ModelSEED/ProjectNotebooks), a genome-scale metabolic model of Listeria innocua Clip11262: 4 reactions and 2 genes.

1. L-Aspartate:2-oxoglutarate aminotransferase, EC 2.6.1.57
   Oxaloacetate + Pretyrosine <-> L-Aspartate + Prephenate  (cytosol)
   Genes: peg.2026

2. Prephenate:NADP+ oxidoreductase(decarboxylating), EC 1.3.1.13
   NADP + Prephenate -> NADPH + CO2 + p-hydroxyphenylpyruvate  (cytosol)
   Genes: peg.2025

3. L-Tyrosine:2-oxoglutarate aminotransferase, EC 2.6.1.1
   2-Oxoglutarate + L-Tyrosine <-> L-Glutamate + p-hydroxyphenylpyruvate  (cytosol)
   Genes: peg.2026

4. L-Phenylalanine:2-oxoglutarate aminotransferase, EC 2.6.1.1
   2-Oxoglutarate + L-Phenylalanine <-> L-Glutamate + Phenylpyruvate  (cytosol)
   Genes: peg.2026

Genes: peg.2026, peg.2025

Subsystem: Phenylalanine and Tyrosine Branches from Chorismate